AGORA2 Escherichia coli 97 0246: Phenylpropanoid biosynthesis
Organism: Escherichia coli 97 0246
4 reactions and 2 genes.

reaction | equation | compartment | EC | gene rule | PMID
Coniferyl aldehyde:NADP oxidoreductase | Coniferaldehyde + H2O + NADP+ <=> Ferulate + 2 H+ + NADPH | cytosol | - | WP_000173200.1 or EC970246_RS08265 | -
Coniferyl aldehyde:NAD oxidoreductase | Coniferaldehyde + H2O + NAD+ <=> Ferulate + 2 H+ + NADH | cytosol | - | WP_000173200.1 or EC970246_RS08265 | -
sinapoyl aldehyde:NADP oxidoreductase | H2O + NADP+ + Sinapaldehyde <=> 2 H+ + NADPH + Sinapate | cytosol | - | WP_000173200.1 or EC970246_RS08265 | -
sinapoyl aldehyde:NAD oxidoreductase | H2O + NAD+ + Sinapaldehyde <=> 2 H+ + NADH + Sinapate | cytosol | - | EC970246_RS08265 or WP_000173200.1 | -